One subsystem of Sc_iND750 (matthiaskoenig/cyfluxviz-toolbox), a genome-scale metabolic model of Saccharomyces cerevisiae S288C: 113 reactions and 82 genes.

1. 5 Aminolevulinate transport in via proton symport
   5 Amino 4 oxopentanoate [extra_organism] + H [extra_organism] → 5 Amino 4 oxopentanoate [cytosol] + H [cytosol]
   Genes: UGA4 [YDL210W]

2. 8 Amino 7 oxononanoate reversible transport via proton symport
   8 Amino 7 oxononanoate [extra_organism] + H [extra_organism] ⇌ 8 Amino 7 oxononanoate [cytosol] + H [cytosol]

3. L arabinitol transport via passive diffusion
   L Arabinitol [extra_organism] ⇌ L Arabinitol [cytosol]

4. 4 aminobutyrate transport in via proton symport
   4 Aminobutanoate [extra_organism] + H [extra_organism] → 4 Aminobutanoate [cytosol] + H [cytosol]
   Genes: PUT4 [YOR348C] or UGA4 [YDL210W]

5. acetaldehyde reversible transport
   Acetaldehyde [extra_organism] ⇌ Acetaldehyde [cytosol]

6. acetate reversible transport via proton symport
   Acetate [cytosol] + H [cytosol] → Acetate [extra_organism] + H [extra_organism]
   Genes: BPH1 [YCR032W]

7. adenine transport in via proton symport
   Adenine [extra_organism] + H [extra_organism] → Adenine [cytosol] + H [cytosol]
   Genes: FCY2 [YER056C] or FCY21 [YER060W] or FCY22 [YER060W-A] or TPN1 [YGL186C]

8. adenosine transport in via proton symport
   Adenosine [extra_organism] + H [extra_organism] → Adenosine [cytosol] + H [cytosol]

9. L alanine reversible transport via proton symport
   L Alanine [extra_organism] + H [extra_organism] ⇌ L Alanine [cytosol] + H [cytosol]
   Genes: GAP1 [YKR039W] or DIP5 [YPL265W] or AGP1 [YCL025C] or TAT2 [YOL020W] or PUT4 [YOR348C]

10. allantoin irreversible uniport
   Allantoin [extra_organism] → Allantoin [cytosol]
   Genes: DAL4 [YIR028W]

11. allantoate irreversible uniport
   Allantoate [extra_organism] → Allantoate [cytosol]
   Genes: DAL5 [YJR152W]

12. S adenosyl L methionine transport in via proton symport
   S Adenosyl L methionine [extra_organism] + H [extra_organism] → S Adenosyl L methionine [cytosol] + H [cytosol]
   Genes: SAM3 [YPL274W]

13. D arabinose reversible transport
   D Arabinose [extra_organism] ⇌ D Arabinose [cytosol]

14. L arabinoase extracellular transport
   L Arabinose [extra_organism] ⇌ L Arabinose [cytosol]

15. L arganine reversible transport via proton symport
   L Arginine [extra_organism] + H [extra_organism] ⇌ L Arginine [cytosol] + H [cytosol]
   Genes: GAP1 [YKR039W] or CAN1 [YEL063C] or ALP1 [YNL270C]

16. L asparagine reversible transport via proton symport
   L Asparagine [extra_organism] + H [extra_organism] ⇌ L Asparagine [cytosol] + H [cytosol]
   Genes: GAP1 [YKR039W] or AGP1 [YCL025C] or GNP1 [YDR508C] or DIP5 [YPL265W]

17. L aspartate reversible transport via proton symport
   L Aspartate [extra_organism] + H [extra_organism] ⇌ L Aspartate [cytosol] + H [cytosol]
   Genes: AGP3 [YFL055W] or GAP1 [YKR039W] or DIP5 [YPL265W]

18. ATPase cytosolic, EC 3.6.3.6
   ATP [cytosol] + H2O [cytosol] → ADP [cytosol] + Phosphate [cytosol] + H [extra_organism]
   Genes: (PMP1 [YCR024C-A] and PMP2 [YEL017C-A] and PMA1 [YGL008C]) or (PMP1 [YCR024C-A] and PMP2 [YEL017C-A] and PMA2 [YPL036W])

19. Biotin uptake
   Biotin [extra_organism] + H [extra_organism] → Biotin [cytosol] + H [cytosol]
   Genes: VHT1 [YGR065C] or BIO5 [YNR056C]

20. choline transport via proton symport
   Choline [extra_organism] + H [extra_organism] → Choline [cytosol] + H [cytosol]
   Genes: HNM1 [YGL077C]

21. citrate reversible transport via symport
   Citrate [extra_organism] + H [extra_organism] ⇌ Citrate [cytosol] + H [cytosol]

22. CO2 transporter via diffusion
   CO2 [extra_organism] ⇌ CO2 [cytosol]

23. L carnitine reversible transport
   L Carnitine [extra_organism] ⇌ L Carnitine [cytosol]
   Genes: AGP2 [YBR132C]

24. cytosine transport in via proton symport
   Cytosine [extra_organism] + H [extra_organism] → Cytosine [cytosol] + H [cytosol]
   Genes: FCY2 [YER056C] or FCY21 [YER060W] or FCY22 [YER060W-A] or TPN1 [YGL186C]

25. L cysteine reversible transport via proton symport
   L Cysteine [extra_organism] + H [extra_organism] ⇌ L Cysteine [cytosol] + H [cytosol]
   Genes: GAP1 [YKR039W] or GNP1 [YDR508C] or BAP2 [YBR068C] or BAP3 [YDR046C] or TAT1 [YBR069C] or TAT2 [YOL020W]

26. cytidine transport in via proton symport
   Cytidine [extra_organism] + H [extra_organism] → Cytidine [cytosol] + H [cytosol]

27. deoxyadenosine transport in via proton symport
   Deoxyadenosine [extra_organism] + H [extra_organism] → Deoxyadenosine [cytosol] + H [cytosol]

28. 7 8 Diaminononanoate reversible transport via proton symport
   7 8 Diaminononanoate [extra_organism] + H [extra_organism] ⇌ 7 8 Diaminononanoate [cytosol] + H [cytosol]

29. deoxycytidine transport in via proton symport
   Deoxycytidine [extra_organism] + H [extra_organism] → Deoxycytidine [cytosol] + H [cytosol]

30. deoxyguanosine transport in via proton symport
   Deoxyguanosine [extra_organism] + H [extra_organism] → Deoxyguanosine [cytosol] + H [cytosol]

31. deoxyinosine transport in via proton symport
   Deoxyinosine [extra_organism] + H [extra_organism] → Deoxyinosine [cytosol] + H [cytosol]

32. dTTP reversible uniport
   dTTP [extra_organism] ⇌ dTTP [cytosol]

33. deoxyuridine transport in via proton symport
   Deoxyuridine [extra_organism] + H [extra_organism] → Deoxyuridine [cytosol] + H [cytosol]

34. ergosterol reversible transport
   Ergosterol [extra_organism] ⇌ Ergosterol [cytosol]
   Genes: AUS1 [YOR011W]

35. ethanol reversible transport
   Ethanol [extra_organism] → Ethanol [cytosol] Closed in the default model.

36. formate transport via diffusion
   Formate [extra_organism] ⇌ Formate [cytosol]

37. D fructose transport in via proton symport
   D Fructose [extra_organism] + H [extra_organism] → D Fructose [cytosol] + H [cytosol]
   Genes: HXT1 [YHR094C] or HXT10 [YFL011W] or HXT11 [YOL156W] or HXT13 [YEL069C] or HXT15 [YDL245C] or HXT16 [YJR158W] or HXT17 [YNR072W] or HXT2 [YMR011W] or HXT3 [YDR345C] or HXT4 [YHR092C] or HXT5 [YHR096C] or HXT6 [YDR343C] or HXT7 [YDR342C] or HXT8 [YJL214W] or HXT9 [YJL219W]

38. fumarate reversible transport via symport
   Fumarate [extra_organism] + H [extra_organism] ⇌ Fumarate [cytosol] + H [cytosol]

39. D galactose transport in via proton symport
   D Galactose [extra_organism] + H [extra_organism] → D Galactose [cytosol] + H [cytosol]
   Genes: GAL2 [YLR081W] or HXT10 [YFL011W] or HXT11 [YOL156W] or HXT14 [YNL318C] or HXT9 [YJL219W] or STL1 [YDR536W]

40. D glucosamine 6 phosphate reversible uniport
   D Glucosamine 6 phosphate [extra_organism] ⇌ D Glucosamine 6 phosphate [cytosol]

41. Glycoaldehydye reversible transport
   Glycolaldehyde [extra_organism] ⇌ Glycolaldehyde [cytosol]

42. glucose transport uniport
   D Glucose [extra_organism] → D Glucose [cytosol]
   Genes: HXT4 [YHR092C] or GAL2 [YLR081W] or HXT11 [YOL156W] or STL1 [YDR536W] or HXT1 [YHR094C] or HXT13 [YEL069C] or HXT15 [YDL245C] or HXT16 [YJR158W] or HXT10 [YFL011W] or HXT17 [YNR072W] or HXT2 [YMR011W] or HXT3 [YDR345C] or HXT5 [YHR096C] or HXT6 [YDR343C] or HXT7 [YDR342C] or HXT8 [YJL214W] or HXT9 [YJL219W]

43. L glutamine reversible transport via proton symport
   L Glutamine [extra_organism] + H [extra_organism] ⇌ L Glutamine [cytosol] + H [cytosol]
   Genes: GAP1 [YKR039W] or AGP1 [YCL025C] or GNP1 [YDR508C] or DIP5 [YPL265W]

44. L glutamate transport via proton symport reversible
   L Glutamate [extra_organism] + H [extra_organism] ⇌ L Glutamate [cytosol] + H [cytosol]
   Genes: AGP3 [YFL055W] or STL1 [YDR536W] or GAP1 [YKR039W] or AGP1 [YCL025C] or DIP5 [YPL265W]

45. glycerol transport via channel
   Glycerol [cytosol] → Glycerol [extra_organism]
   Genes: FPS1 [YLL043W]

46. glycine reversible transport via proton symport
   Glycine [extra_organism] + H [extra_organism] ⇌ Glycine [cytosol] + H [cytosol]
   Genes: GAP1 [YKR039W] or TAT2 [YOL020W] or DIP5 [YPL265W] or PUT4 [YOR348C]

47. guanosine transport in via proton symport
   Guanosine [extra_organism] + H [extra_organism] → Guanosine [cytosol] + H [cytosol]

48. oxidized glutathione irreversible uniport
   Oxidized glutathione [extra_organism] → Oxidized glutathione [cytosol]

49. guanine reversible transport via proton symport
   Guanine [extra_organism] + H [extra_organism] ⇌ Guanine [cytosol] + H [cytosol]
   Genes: FCY2 [YER056C] or FCY21 [YER060W] or FCY22 [YER060W-A] or TPN1 [YGL186C]

50. H2O transport via diffusion
   H2O [extra_organism] ⇌ H2O [cytosol]

51. Hexadecanoate n C160 transport in via uniport
   Hexadecanoate n C160 [extra_organism] → Hexadecanoate n C160 [cytosol]

52. hexadecenoate n C161 transport in via uniport
   Hexadecenoate n C161 [extra_organism] → Hexadecenoate n C161 [cytosol]

53. L histidine reversible transport via proton symport
   H [extra_organism] + L Histidine [extra_organism] ⇌ H [cytosol] + L Histidine [cytosol]
   Genes: HIP1 [YGR191W] or GAP1 [YKR039W] or AGP1 [YCL025C] or TAT1 [YBR069C]

54. hypoxanthine reversible transport via proton symport
   H [extra_organism] + Hypoxanthine [extra_organism] ⇌ H [cytosol] + Hypoxanthine [cytosol]

55. L isoleucine reversible transport via proton symport
   H [extra_organism] + L Isoleucine [extra_organism] ⇌ H [cytosol] + L Isoleucine [cytosol]
   Genes: TAT1 [YBR069C] or GAP1 [YKR039W] or AGP1 [YCL025C] or BAP2 [YBR068C] or BAP3 [YDR046C]

56. inositol transport in via proton symport
   H [extra_organism] + myo Inositol [extra_organism] → H [cytosol] + myo Inositol [cytosol]
   Genes: ITR1 [YDR497C] or ITR2 [YOL103W]

57. inosine transport in via proton symport
   H [extra_organism] + Inosine [extra_organism] → H [cytosol] + Inosine [cytosol]

58. potassium reversible transport via proton symport
   H [extra_organism] + potassium [extra_organism] ⇌ H [cytosol] + potassium [cytosol]

59. L leucine reversible transport via proton symport
   H [extra_organism] + L Leucine [extra_organism] ⇌ H [cytosol] + L Leucine [cytosol]
   Genes: TAT1 [YBR069C] or GAP1 [YKR039W] or AGP1 [YCL025C] or BAP2 [YBR068C] or BAP3 [YDR046C] or GNP1 [YDR508C]

60. L lysine reversible transport via proton symport
   H [extra_organism] + L Lysine [extra_organism] ⇌ H [cytosol] + L Lysine [cytosol]
   Genes: LYP1 [YNL268W] or GAP1 [YKR039W]

61. L lactate reversible transport via proton symport
   H [extra_organism] + L Lactate [extra_organism] ⇌ H [cytosol] + L Lactate [cytosol]
   Genes: JEN1 [YKL217W]

62. maltose transport in via proton symport
   H [extra_organism] + Maltose [extra_organism] → H [cytosol] + Maltose [cytosol]
   Genes: MAL11 [YGR289C] or MAL31 [YBR298C] or MPH2 [YDL247W] or MPH3 [YJR160C]

63. L malate reversible transport via proton symport
   H [extra_organism] + L Malate [extra_organism] ⇌ H [cytosol] + L Malate [cytosol]

64. alpha ketoglutaratemalate transporter
   2 Oxoglutarate [cytosol] + L Malate [extra_organism] ⇌ L Malate [cytosol] + 2 Oxoglutarate [extra_organism]

65. 2 oxoglutarate reversible transport via symport
   2 Oxoglutarate [extra_organism] + H [extra_organism] ⇌ 2 Oxoglutarate [cytosol] + H [cytosol]

66. D mannose transport in via proton symport
   H [extra_organism] + D Mannose [extra_organism] → H [cytosol] + D Mannose [cytosol]
   Genes: HXT1 [YHR094C] or HXT10 [YFL011W] or HXT11 [YOL156W] or HXT13 [YEL069C] or HXT15 [YDL245C] or HXT16 [YJR158W] or HXT17 [YNR072W] or HXT2 [YMR011W] or HXT3 [YDR345C] or HXT4 [YHR092C] or HXT5 [YHR096C] or HXT6 [YDR343C] or HXT7 [YDR342C] or HXT8 [YJL214W] or HXT9 [YJL219W]

67. melibiose transport in via symport
   H [extra_organism] + Melibiose [extra_organism] → H [cytosol] + Melibiose [cytosol]

68. L methionine reversible transport via proton symport
   H [extra_organism] + L Methionine [extra_organism] ⇌ H [cytosol] + L Methionine [cytosol]
   Genes: GAP1 [YKR039W] or AGP1 [YCL025C] or GNP1 [YDR508C] or BAP2 [YBR068C] or BAP3 [YDR046C] or MUP1 [YGR055W] or MUP3 [YHL036W]

69. S methylmethionine permease
   H [extra_organism] + S Methyl L methionine [extra_organism] → H [cytosol] + S Methyl L methionine [cytosol]
   Genes: MMP1 [YLL061W]

70. sodium proton antiporter HNA is 11
   Sodium [cytosol] + H [extra_organism] ⇌ H [cytosol] + Sodium [extra_organism]
   Genes: NHA1 [YLR138W]

71. ammonia reversible transport
   Ammonium [extra_organism] ⇌ Ammonium [cytosol]
   Genes: MEP1 [YGR121C] or MEP2 [YNL142W] or MEP3 [YPR138C]

72. nmntp
   H [extra_organism] + NMN [extra_organism] → H [cytosol] + NMN [cytosol]

73. o2 transport diffusion
   O2 [extra_organism] ⇌ O2 [cytosol]

74. Octadecanoate n C180 transport in via uniport
   octadecanoate n C180 [extra_organism] → octadecanoate n C180 [cytosol]

75. Octadecenoate n C181 transport in via uniport
   octadecenoate n C181 [extra_organism] → octadecenoate n C181 [cytosol]

76. Octadecynoate n C182 transport in via uniport
   octadecadienoate n C182 [extra_organism] → octadecadienoate n C182 [cytosol]

77. orntithine reversible transport in via proton symport
   H [extra_organism] + Ornithine [extra_organism] ⇌ H [cytosol] + Ornithine [cytosol]
   Genes: GAP1 [YKR039W] or CAN1 [YEL063C]

78. PAP reversible uniport
   Adenosine 3 5 bisphosphate [extra_organism] ⇌ Adenosine 3 5 bisphosphate [cytosol]

79. peptide transport in via proton symport
   H [extra_organism] + peptide [extra_organism] → H [cytosol] + peptide [cytosol]
   Genes: PTR2 [YKR093W]

80. L phenylalanine reversible transport via proton symport
   H [extra_organism] + L Phenylalanine [extra_organism] ⇌ H [cytosol] + L Phenylalanine [cytosol]
   Genes: GAP1 [YKR039W] or AGP1 [YCL025C] or TAT2 [YOL020W] or BAP2 [YBR068C] or BAP3 [YDR046C]

81. phosphate reversible transport via symport
   H [extra_organism] + Phosphate [extra_organism] ⇌ H [cytosol] + Phosphate [cytosol]
   Genes: PHO84 [YML123C] or PHO87 [YCR037C] or PHO89 [YBR296C] or PHO90 [YJL198W] or PHO91 [YNR013C] or GIT1 [YCR098C]

82. Pantothenate reversible transport via proton symport
   H [extra_organism] + R Pantothenate [extra_organism] ⇌ H [cytosol] + R Pantothenate [cytosol]
   Genes: FEN2 [YCR028C]

83. L proline reversible transport via proton symport
   H [extra_organism] + L Proline [extra_organism] ⇌ H [cytosol] + L Proline [cytosol]
   Genes: GAP1 [YKR039W] or PUT4 [YOR348C]

84. putrescine transport in via proton symport
   H [extra_organism] + Putrescine [extra_organism] → H [cytosol] + Putrescine [cytosol]

85. pyruvate transport in via proton symport
   H [extra_organism] + Pyruvate [extra_organism] → H [cytosol] + Pyruvate [cytosol]
   Genes: JEN1 [YKL217W]

86. riboflavin transport in via proton symport
   H [extra_organism] + Riboflavin [extra_organism] → H [cytosol] + Riboflavin [cytosol]

87. ribose transport in via proton symporter
   H [extra_organism] + D Ribose [extra_organism] → H [cytosol] + D Ribose [cytosol]

88. D sorbitol transport via passive diffusion
   D Sorbitol [extra_organism] ⇌ D Sorbitol [cytosol]

89. L sorbitol transport via passive diffusion
   L Sorbitol [extra_organism] ⇌ L Sorbitol [cytosol]

90. L serine reversible transport via proton symport
   H [extra_organism] + L Serine [extra_organism] ⇌ H [cytosol] + L Serine [cytosol]
   Genes: AGP3 [YFL055W] or AGP1 [YCL025C] or GNP1 [YDR508C] or GAP1 [YKR039W] or DIP5 [YPL265W]

91. sulfate irreversible uniport
   Sulfate [extra_organism] → Sulfate [cytosol]
   Genes: SUL1 [YBR294W] or SUL2 [YLR092W] or VSB1 [YGR125W]

92. spermidine transport in via proton symport
   H [extra_organism] + Spermidine [extra_organism] → H [cytosol] + Spermidine [cytosol]

93. spermine irreversible uniport
   Spermine [extra_organism] → Spermine [cytosol]

94. L sorbose reversible transport
   L Sorbose [extra_organism] ⇌ L Sorbose [cytosol]

95. succinate transport via proton symport
   H [extra_organism] + Succinate [extra_organism] ⇌ H [cytosol] + Succinate [cytosol]

96. sucrose transport in via proton symport
   H [extra_organism] + Sucrose [extra_organism] → H [cytosol] + Sucrose [cytosol]

97. thymidine transport in via proton symport
   H [extra_organism] + Thymidine [extra_organism] → H [cytosol] + Thymidine [cytosol]

98. Thiamine transport in via proton symport
   H [extra_organism] + Thiamin [extra_organism] → H [cytosol] + Thiamin [cytosol]
   Genes: THI7 [YLR237W] or NRT1 [YOR071C] or THI72 [YOR192C]

99. L threonine reversible transport via proton symport
   H [extra_organism] + L Threonine [extra_organism] ⇌ H [cytosol] + L Threonine [cytosol]
   Genes: TAT1 [YBR069C] or AGP1 [YCL025C] or GAP1 [YKR039W] or GNP1 [YDR508C]

100. thymine reversible transport via proton antiport
   Thymine [cytosol] + H [extra_organism] ⇌ H [cytosol] + Thymine [extra_organism]

101. trehalose transport in via proton symporter
   H [extra_organism] + Trehalose [extra_organism] → H [cytosol] + Trehalose [cytosol]

102. L tryptophan reversible transport via proton symport
   H [extra_organism] + L Tryptophan [extra_organism] ⇌ H [cytosol] + L Tryptophan [cytosol]
   Genes: TAT1 [YBR069C] or GAP1 [YKR039W] or TAT2 [YOL020W] or BAP2 [YBR068C] or BAP3 [YDR046C]

103. Tetradecanoate n C140 transport in via uniport
   tetradecanoate n C140 [extra_organism] → tetradecanoate n C140 [cytosol]

104. L tyrosine reversible transport via proton symport
   H [extra_organism] + L Tyrosine [extra_organism] ⇌ H [cytosol] + L Tyrosine [cytosol]
   Genes: TAT1 [YBR069C] or GAP1 [YKR039W] or AGP1 [YCL025C] or BAP2 [YBR068C] or TAT2 [YOL020W] or BAP3 [YDR046C]

105. uracil transport in via proton symport
   H [extra_organism] + Uracil [extra_organism] → H [cytosol] + Uracil [cytosol]
   Genes: FUR4 [YBR021W]

106. urea reversible transport via proton symport 2 H
   2 H [extra_organism] + Urea [extra_organism] ⇌ 2 H [cytosol] + Urea [cytosol]
   Genes: DUR3 [YHL016C]

107. uridine transport in via proton symport
   H [extra_organism] + Uridine [extra_organism] → H [cytosol] + Uridine [cytosol]
   Genes: FUI1 [YBL042C]

108. L valine reversible transport via proton symport
   H [extra_organism] + L Valine [extra_organism] ⇌ H [cytosol] + L Valine [cytosol]
   Genes: GAP1 [YKR039W] or AGP1 [YCL025C] or BAP3 [YDR046C] or TAT1 [YBR069C] or BAP2 [YBR068C]

109. xanthine reversible transport
   Xanthine [extra_organism] ⇌ Xanthine [cytosol]

110. xanthosine transport in via proton symport
   H [extra_organism] + Xanthosine [extra_organism] → H [cytosol] + Xanthosine [cytosol]

111. Xylitol transport via passive diffusion
   Xylitol [extra_organism] ⇌ Xylitol [cytosol]

112. D xylose reversible transport
   D Xylose [extra_organism] ⇌ D Xylose [cytosol]

113. zymosterol reversible transport
   zymosterol [extra_organism] ⇌ zymosterol [cytosol]
   Genes: AUS1 [YOR011W]

Genes: UGA4, PUT4, BPH1, FCY2, FCY21, FCY22, TPN1, GAP1, DIP5, AGP1, TAT2, DAL4, DAL5, SAM3, CAN1, ALP1, GNP1, AGP3, PMP1, PMP2, PMA1, PMA2, VHT1, BIO5, HNM1, AGP2, BAP2, BAP3, TAT1, AUS1, HXT1, HXT10, HXT11, HXT13, HXT15, HXT16, HXT17, HXT2, HXT3, HXT4, HXT5, HXT6, HXT7, HXT8, HXT9, GAL2, HXT14, STL1, FPS1, HIP1, ITR1, ITR2, LYP1, JEN1, MAL11, MAL31, MPH2, MPH3, MUP1, MUP3, MMP1, NHA1, MEP1, MEP2, MEP3, PTR2, PHO84, PHO87, PHO89, PHO90, PHO91, GIT1, FEN2, SUL1, SUL2, VSB1, THI7, NRT1, THI72, FUR4, DUR3, FUI1

Subsystem: Transport  Extracellular